Path2Models BMID000000141243: Alanine, aspartate and glutamate metabolism
Organism: Pseudomonas aeruginosa (strain LESB58)
30 reactions and 73 genes.
The model assigns no subsystems; reactions are grouped by the KEGG pathway of their KEGG reaction, so a group may be only a fragment of its pathway. Arrows are two-way because the pipeline did not curate directions.

- H2O + L-glutamine zwitterion + 5-phosphoribosyl diphosphate <=> diphosphate(3-) + 5-phosphonato-D-ribosylaminium(1-) + L-glutamate in the intracellular. 5-phosphoribosylamine:diphosphate phospho-alpha-D-ribosyltransferase (glutamate-amidating) (EC 2.4.2.14), encoded by PLES_19521 or MetaCyc_GHJW_1980_MONOMER.
- H2O + 2 ATP + L-glutamine zwitterion + bicarbonate <=> 2 H(+) + carbamoyl phosphate(2-) + 2 ADP + L-glutamate + phosphate in the intracellular. hydrogen-carbonate:L-glutamine amido-ligase (ADP-forming, carbamate-phosphorylating) (EC 6.3.5.5), encoded by PLES_51411 or PLES_51431 or MetaCyc_GHJW_5226_MONOMER or MetaCyc_GHJW_5228_MONOMER.
- H(+) + N-carbamoyl-L-aspartate(2-) + phosphate <=> carbamoyl phosphate(2-) + L-aspartate(1-) in the intracellular. carbamoyl-phosphate:L-aspartate carbamoyltransferase (EC 2.1.3.2), encoded by PLES_04001 or MetaCyc_GHJW_401_MONOMER.
- H(+) + IMP(2-) + L-aspartate(1-) + GTP <=> 2 H(+) + GDP(2-) + N(6)-(1,2-dicarboxylatoethyl)-AMP(4-) + phosphate in the intracellular. IMP:L-aspartate ligase (GDP-forming) (EC 6.3.4.4), encoded by PLES_53241 or MetaCyc_GHJW_5413_MONOMER.
- AMP + fumarate(2-) <=> N(6)-(1,2-dicarboxylatoethyl)-AMP(4-) in the intracellular. N6-(1,2-dicarboxyethyl)AMP AMP-lyase (fumarate-forming) (EC 4.3.2.2), encoded by PLES_15161 or PLES_15171 or PLES_24761 or MetaCyc_GHJW_1534_MONOMER or MetaCyc_GHJW_1535_MONOMER or MetaCyc_GHJW_2512_MONOMER.
- H2O + ATP + L-glutamine zwitterion + L-aspartate(1-) <=> H(+) + diphosphate(3-) + AMP + L-asparagine zwitterion + L-glutamate in the intracellular. L-aspartate:L-glutamine amido-ligase (AMP-forming) (EC 6.3.5.4), encoded by PLES_00521 or PLES_16011 or PLES_19131 or PLES_32371 or PLES_53841 or PLES_30511 or PLES_38441 or PLES_04381 or PLES_54251 or PLES_54261 or MetaCyc_GHJW_3280_MONOMER or MetaCyc_GHJW_5473_MONOMER.
- NH4(+) + L-aspartate(1-) <=> L-asparagine zwitterion + H2O in the intracellular. L-Asparagine amidohydrolase (EC 3.5.1.1, 3.5.1.38, 3.5.5.4), encoded by PLES_30511 or PLES_38441 or PLES_00521 or PLES_16011 or PLES_19131 or PLES_32371 or PLES_53841 or MetaCyc_GHJW_3094_MONOMER.
- H(+) + diphosphate(3-) + AMP + L-asparagine zwitterion <=> NH4(+) + ATP + L-aspartate(1-) in the intracellular. L-aspartate:ammonia ligase (AMP-forming) (EC 6.3.1.1, 6.3.5.4), encoded by PLES_00521 or PLES_16011 or PLES_19131 or PLES_30511 or PLES_32371 or PLES_38441 or PLES_53841 or MetaCyc_GHJW_3280_MONOMER or MetaCyc_GHJW_5473_MONOMER.
- H2O + dioxygen + L-aspartate(1-) <=> NH4(+) + hydrogen peroxide + oxaloacetate in the intracellular. L-Aspartic acid:oxygen oxidoreductase (deaminating) (EC 1.4.3.15, 1.4.3.16, 1.4.3.2), encoded by PLES_45821.
- NH4(+) + fumarate(2-) <=> L-aspartate(1-) in the intracellular. L-Aspartate ammonia-lyase (EC 3.5.1.38, 4.3.1.1), encoded by PLES_58241 or PLES_38441 or MetaCyc_GHJW_5920_MONOMER.
- H(+) + diphosphate(3-) + AMP + (N(omega)-L-arginino)succinate(1-) <=> L-citrulline zwitterion + ATP + L-aspartate(1-) in the intracellular. L-Citrulline:L-aspartate ligase (AMP-forming) (EC 6.3.4.5), encoded by PLES_15081 or MetaCyc_GHJW_1526_MONOMER.
- pyruvate + L-aspartate(1-) <=> L-alanine zwitterion + oxaloacetate in the intracellular. L-alanine:oxaloacetate aminotransferase (EC 2.6.1.12), encoded by PLES_22371.
- pyruvate + L-glutamate <=> 2-oxoglutarate + L-alanine zwitterion in the intracellular. L-Alanine:2-oxoglutarate aminotransferase (EC 2.6.1.2), encoded by PLES_22371.
- H(+) + 2-oxoglutarate + L-glutamine zwitterion + NADPH <=> NADP(+) + 2 L-glutamate in the intracellular. L-Glutamate:NADP+ oxidoreductase (transaminating) (EC 1.4.1.13), encoded by PLES_04381 or PLES_54251 or PLES_54261 or PLES_19921 or PLES_49711 or PLES_00521 or PLES_16011 or PLES_19131 or PLES_32371 or PLES_53841 or MetaCyc_GHJW_1451_MONOMER or MetaCyc_GHJW_5514_MONOMER or MetaCyc_GHJW_5515_MONOMER.
- H(+) + NADH(2-) + 2-oxoglutarate + L-glutamine zwitterion <=> NAD(+) + 2 L-glutamate in the intracellular. L-glutamate:NAD+ oxidoreductase (transaminating) (EC 1.4.1.14), encoded by PLES_04381 or PLES_54251 or PLES_54261 or PLES_19921 or PLES_49711 or PLES_00521 or PLES_16011 or PLES_19131 or PLES_32371 or PLES_53841 or MetaCyc_GHJW_1451_MONOMER or MetaCyc_GHJW_5514_MONOMER or MetaCyc_GHJW_5515_MONOMER.
- H2O + NAD(+) + L-glutamate <=> H(+) + NADH(2-) + NH4(+) + 2-oxoglutarate in the intracellular. L-glutamate:NAD+ oxidoreductase (deaminating) (EC 1.4.1.2, 1.4.1.3, 1.4.1.4), encoded by PLES_19921 or PLES_49711 or PLES_04381 or PLES_54251 or PLES_54261 or MetaCyc_GHJW_2023_MONOMER.
- H2O + NADP(+) + L-glutamate <=> H(+) + NH4(+) + 2-oxoglutarate + NADPH in the intracellular. L-Glutamate:NADP+ oxidoreductase (deaminating) (EC 1.4.1.13, 1.4.1.2, 1.4.1.3, 1.4.1.4), encoded by PLES_49711 or PLES_04381 or PLES_19921 or PLES_54251 or PLES_54261 or MetaCyc_GHJW_1451_MONOMER or MetaCyc_GHJW_5514_MONOMER or MetaCyc_GHJW_5515_MONOMER or MetaCyc_GHJW_5043_MONOMER.
- oxaloacetate + L-glutamate <=> 2-oxoglutarate + L-aspartate(1-) in the intracellular. L-Aspartate:2-oxoglutarate aminotransferase (EC 2.6.1.1), encoded by PLES_22371 or MetaCyc_GHJW_1944_MONOMER.
- 4-oxobutanoate + L-glutamate <=> 4-aminobutanoate + 2-oxoglutarate in the intracellular. 4-aminobutanoate:2-oxoglutarate aminotransferase (EC 2.6.1.19), encoded by MetaCyc_GHJW_263_MONOMER.
- H(+) + L-glutamine zwitterion + ADP + phosphate <=> NH4(+) + ATP + L-glutamate in the intracellular. L-Glutamate:ammonia ligase (ADP-forming) (EC 6.3.1.2), encoded by PLES_02921 or PLES_02941 or PLES_17081 or PLES_32821 or PLES_37631 or PLES_55091 or PLES_59041 or PLES_59181 or PLES_36891 or PLES_38441 or MetaCyc_GHJW_293_MONOMER or MetaCyc_GHJW_295_MONOMER or MetaCyc_GHJW_1727_MONOMER or MetaCyc_GHJW_3325_MONOMER or MetaCyc_GHJW_3812_MONOMER or MetaCyc_GHJW_5598_MONOMER or MetaCyc_GHJW_6000_MONOMER or MetaCyc_GHJW_6014_MONOMER.
- H2O + L-glutamine zwitterion <=> NH4(+) + L-glutamate in the intracellular. L-Glutamine amidohydrolase (EC 1.4.1.13, 1.4.7.1, 3.5.1.2, 3.5.1.38, 4.3.3.6, 6.3.5.4, 6.3.5.5), encoded by PLES_36891 or PLES_38441 or PLES_02921 or PLES_02941 or PLES_17081 or PLES_32821 or PLES_37631 or PLES_55091 or PLES_59041 or PLES_59181 or MetaCyc_GHJW_1451_MONOMER or MetaCyc_GHJW_3280_MONOMER or MetaCyc_GHJW_3738_MONOMER or MetaCyc_GHJW_5226_MONOMER or MetaCyc_GHJW_5228_MONOMER or MetaCyc_GHJW_5473_MONOMER or MetaCyc_GHJW_5514_MONOMER or MetaCyc_GHJW_5515_MONOMER.
- 2 H2O + (S)-1-pyrroline-5-carboxylate + NAD(+) <=> H(+) + NADH(2-) + L-glutamate in the intracellular. (S)-1-pyrroline-5-carboxylate:NAD+ oxidoreductase (EC 1.5.1.-, 1.5.1.12), encoded by PLES_45611.
- 2 H2O + (S)-1-pyrroline-5-carboxylate + NADP(+) <=> H(+) + NADPH + L-glutamate in the intracellular. (S)-1-pyrroline-5-carboxylate:NADP+ oxidoreductase (EC 1.5.1.12), encoded by PLES_45611 or MetaCyc_GHJW_4620_MONOMER.
- L-glutamine zwitterion + beta-D-fructofuranose 6-phosphate(2-) <=> 2-ammonio-2-deoxy-D-glucopyranose 6-phosphate(1-) + L-glutamate in the intracellular. L-glutamine:D-fructose-6-phosphate isomerase (deaminating) (EC 2.6.1.16), encoded by PLES_12211 or PLES_59451 or PLES_41121 or PLES_41941 or MetaCyc_GHJW_6041_MONOMER.
- H2O + L-alanine zwitterion + NAD(+) <=> H(+) + NADH(2-) + NH4(+) + pyruvate in the intracellular. L-Alanine:NAD+ oxidoreductase (deaminating) (EC 1.4.1.1), encoded by PLES_22371.
- 2 H(+) + NADH(2-) + succinate(2-) <=> 4-oxobutanoate + H2O + NAD(+) in the intracellular. Succinate-semialdehyde:NAD+ oxidoreductase (EC 1.2.1.16, 1.2.1.24), no gene assigned.
- 2 H(+) + succinate(2-) + NADPH <=> 4-oxobutanoate + H2O + NADP(+) in the intracellular. Succinate-semialdehyde:NADP+ oxidoreductase (EC 1.2.1.16, 1.2.1.79), encoded by MetaCyc_GHJW_262_MONOMER.
- 3 H(+) + carbamoyl phosphate(2-) + 2 ADP + phosphate <=> CO(2) + NH4(+) + H2O + 2 ATP in the intracellular. Carbon-dioxide:ammonia ligase (ADP-forming,carbamate-phosphorylating) (EC 6.3.4.16), encoded by PLES_55651 or MetaCyc_GHJW_5226_MONOMER or MetaCyc_GHJW_5228_MONOMER.
- pyruvate + glycine <=> L-alanine zwitterion + glyoxylate in the intracellular. L-Alanine:glyoxylate aminotransferase (EC 2.6.1.44), encoded by PLES_22371.
- L-argininium(1+) + fumarate(2-) <=> (N(omega)-L-arginino)succinate(1-) in the intracellular. 2-(Nomega-L-arginino)succinate arginine-lyase (fumarate-forming) (EC 4.3.2.1), encoded by PLES_56571 or MetaCyc_GHJW_5748_MONOMER.

Genes: PLES_19521, MetaCyc_GHJW_1980_MONOMER, PLES_15161, PLES_15171, PLES_24761, MetaCyc_GHJW_1534_MONOMER, MetaCyc_GHJW_1535_MONOMER, MetaCyc_GHJW_2512_MONOMER, PLES_53241, MetaCyc_GHJW_5413_MONOMER, PLES_51411, PLES_51431, MetaCyc_GHJW_5226_MONOMER, MetaCyc_GHJW_5228_MONOMER, PLES_04001, MetaCyc_GHJW_401_MONOMER, PLES_00521, PLES_16011, PLES_19131, PLES_32371, PLES_53841, PLES_30511, PLES_38441, PLES_04381, PLES_54251, PLES_54261, MetaCyc_GHJW_3280_MONOMER, MetaCyc_GHJW_5473_MONOMER, MetaCyc_GHJW_3094_MONOMER, PLES_45821, PLES_15081, MetaCyc_GHJW_1526_MONOMER, PLES_58241, MetaCyc_GHJW_5920_MONOMER, PLES_56571, MetaCyc_GHJW_5748_MONOMER, PLES_22371, PLES_19921, PLES_49711, MetaCyc_GHJW_1451_MONOMER, MetaCyc_GHJW_5514_MONOMER, MetaCyc_GHJW_5515_MONOMER, MetaCyc_GHJW_2023_MONOMER, MetaCyc_GHJW_5043_MONOMER, PLES_02921, PLES_02941, PLES_17081, PLES_32821, PLES_37631, PLES_55091, PLES_59041, PLES_59181, PLES_36891, MetaCyc_GHJW_293_MONOMER, MetaCyc_GHJW_295_MONOMER, MetaCyc_GHJW_1727_MONOMER, MetaCyc_GHJW_3325_MONOMER, MetaCyc_GHJW_3812_MONOMER, MetaCyc_GHJW_5598_MONOMER, MetaCyc_GHJW_6000_MONOMER, MetaCyc_GHJW_6014_MONOMER, MetaCyc_GHJW_3738_MONOMER, PLES_45611, MetaCyc_GHJW_4620_MONOMER, PLES_12211, PLES_59451, PLES_41121, PLES_41941, MetaCyc_GHJW_6041_MONOMER, PLES_55651, MetaCyc_GHJW_1944_MONOMER, MetaCyc_GHJW_263_MONOMER, MetaCyc_GHJW_262_MONOMER